L-threonine degradation IV in an organism or community that the file does not name
Subsystem of R_gnavus (DriesClose/Validation-PaRMMoSaHN), a genome-scale metabolic model of an organism or community that the file does not name. It holds 4 reactions and 3 genes.

- L-Threonine → Acetaldehyde + Glycine in the cytosol. L-threonine acetaldehyde-lyase (glycine-forming) (EC 4.1.2.48, 4.1.2.5), encoded by BPNJPA_04865. KEGG R00751; MetaNetX MNXR104833.
- L-Allothreonine ⇌ Acetaldehyde + Glycine in the cytosol. L-Allothreonine acetaldehyde-lyase (EC 4.1.2.48, 4.1.2.5), encoded by BPNJPA_04865. KEGG R06171; MetaNetX MNXR104834.
- NAD + CoA + Acetaldehyde ⇌ H+ + NADH + Acetyl-CoA in the cytosol. acetaldehyde:NAD+ oxidoreductase (CoA-acetylating) (EC 1.2.1.10), encoded by BPNJPA_12530. KEGG R00228; MetaNetX MNXR95210.
- NAD + CoA + Butanal ⇌ H+ + NADH + Butyryl-CoA in the cytosol. butanal:NAD+ oxidoreductase (CoA-acylating) (EC 1.2.1.57), encoded by BPNJPA_00800 or BPNJPA_12530. KEGG R01172; MetaNetX MNXR96320.